2702.177 (emmamglass/bacterialvaginosis_interactions): Vitamin B6 metabolism
Organism: Gardnerella vaginalis
3 reactions and 2 genes.
The model file names no subsystems; reactions are grouped by the subsystem or pathway that their identifiers have in BiGG, VMH, KEGG or MetaCyc, so a group may be only a fragment of its pathway.
Identifiers like gva:HMPREF0424_1019 are KEGG genes, often of other species, which seem to stand in for this genome's matching genes.

reaction | equation | compartment | EC | gene rule | PMID
rxn03446_c: O-Phospho-4-hydroxy-L-threonine phospho-lyase (adding water) | 4-(Phosphonooxy)-threonine + H2O -> 4-Hydroxy-L-threonine + Phosphate | cytosol | 4.2.3.1 | gva:HMPREF0424_1019 | -
rxn38275_c: PYRIDOXINE-4-DEHYDROGENASE-RXN | Pyridoxol + NADP <-> Pyridoxal + NADPH + H+ | cytosol | 1.1.1.65 | gva:HMPREF0424_0214 | -
rxn00124_c: ATP:pyridoxal 5'-phosphotransferase | ATP + Pyridoxal <-> ADP + Pyridoxal phosphate + H+ | cytosol | 2.7.1.35 | - | -

Genes: gva:HMPREF0424_1019, gva:HMPREF0424_0214